Phenylalanine metabolism in Rubrobacter xylanophilus DSM 9941
Subsystem of KBase model GCF_000014185.1, a genome-scale metabolic model of Rubrobacter xylanophilus DSM 9941. It holds 4 reactions and 9 genes.
The model file names no subsystems; reactions are grouped by the subsystem or pathway that their identifiers have in BiGG, VMH, KEGG or MetaCyc, so a group may be only a fragment of its pathway.

- H2O + H+ + 2-Phenylacetamide ⇌ NH3 + PACT in the cytosol. 2-phenylacetamide amidohydrolase (EC 3.5.1.4), encoded by RXYL_RS06415.
- L-Phenylalanine + H+ → CO2 + Phenethylamine in the cytosol. L-phenylalanine carboxy-lyase (phenylethylamine-forming) (EC 4.1.1.28, 4.1.1.53), encoded by RXYL_RS05285.
- NAD + 4 H+ + (3S)-3-Hydroxyadipyl-CoA ⇌ NADH + 3-Oxoadipyl-CoA in the cytosol. (S)-3-hydroxyacyl-CoA:NAD+ oxidoreductase (EC 1.1.1.157, 1.1.1.35), encoded by RXYL_RS08950 and RXYL_RS12310 and RXYL_RS01880 and RXYL_RS10325 and RXYL_RS08830.
- 2-Oxoglutarate + L-Phenylalanine ⇌ L-Glutamate + Phenylpyruvate in the cytosol. L-Phenylalanine:2-oxoglutarate aminotransferase (EC 2.6.1.1, 2.6.1.5, 2.6.1.57), encoded by RXYL_RS03630 or RXYL_RS11675.